Fatty acid metabolism - Gluconobacter thailandicus
KEGG pathway gti01212
Organism: Gluconobacter thailandicus (Prokaryotes > Bacteria > Alphaproteobacteria > Gluconobacter)
Projected from a reference pathway through KEGG orthologs, so not all of it need apply to this organism.
Class: Pathway map

## Fatty acid biosynthesis, elongation (module M00083, complete in this genome)
1. Acetyl-[acyl-carrier protein] + Malonyl-[acyl-carrier protein] => Acetoacetyl-[acp]. Acetyl-[acyl-carrier protein] + Malonyl-[acyl-carrier protein] <=> Acetoacetyl-[acp] + CO2 + Acyl-carrier protein (R04355, EC 2.3.1.179). Catalysed by 3-oxoacyl-[acyl-carrier-protein] synthase II: fabF (FXF46_10755).
2. Acetoacetyl-[acp] => (3R)-3-Hydroxybutanoyl-[acyl-carrier protein]. (3R)-3-Hydroxybutanoyl-[acyl-carrier protein] + NADP+ <=> Acetoacetyl-[acp] + NADPH + H+ (R04533, EC 1.1.1.100). Catalysed by 3-oxoacyl-[acyl-carrier protein] reductase: FXF46_03565, fabG (FXF46_10745), FXF46_11935, FXF46_15765.
3. (3R)-3-Hydroxybutanoyl-[acyl-carrier protein] => But-2-enoyl-[acyl-carrier protein]. (3R)-3-Hydroxybutanoyl-[acyl-carrier protein] <=> But-2-enoyl-[acyl-carrier protein] + H2O (R04428, EC 4.2.1.59). Catalysed by 3-hydroxyacyl-[acyl-carrier-protein] dehydratase: fabZ (FXF46_09270).
4. But-2-enoyl-[acyl-carrier protein] => Butyryl-[acp]. Butyryl-[acp] + NAD+ <=> But-2-enoyl-[acyl-carrier protein] + NADH + H+ (R04429, EC 1.3.1.9). Catalysed by enoyl-[acyl-carrier protein] reductase I: fabI (FXF46_10485); enoyl-[acyl-carrier protein] reductase II: FXF46_15120. Alternatively: Butyryl-[acp] + NADP+ <=> But-2-enoyl-[acyl-carrier protein] + NADPH + H+ (R04430, EC 1.3.1.10). Catalysed by enoyl-[acyl-carrier protein] reductase I: fabI.
5. Butyryl-[acp] + Malonyl-[acyl-carrier protein] => 3-Oxohexanoyl-[acp]. Butyryl-[acp] + Malonyl-[acyl-carrier protein] <=> 3-Oxohexanoyl-[acp] + CO2 + Acyl-carrier protein (R04952, EC 2.3.1.179). Catalysed by 3-oxoacyl-[acyl-carrier-protein] synthase II: fabF.
6. 3-Oxohexanoyl-[acp] => (3R)-3-Hydroxyhexanoyl-[acyl-carrier protein]. (3R)-3-Hydroxyhexanoyl-[acyl-carrier protein] + NADP+ <=> 3-Oxohexanoyl-[acp] + NADPH + H+ (R04953, EC 1.1.1.100). Catalysed by 3-oxoacyl-[acyl-carrier protein] reductase: FXF46_03565, fabG, FXF46_11935, FXF46_15765.
7. (3R)-3-Hydroxyhexanoyl-[acyl-carrier protein] => trans-Hex-2-enoyl-[acp]. (3R)-3-Hydroxyhexanoyl-[acyl-carrier protein] <=> trans-Hex-2-enoyl-[acp] + H2O (R04954, EC 4.2.1.59). Catalysed by 3-hydroxyacyl-[acyl-carrier-protein] dehydratase: fabZ.
8. trans-Hex-2-enoyl-[acp] => Hexanoyl-[acp]. Hexanoyl-[acp] + NAD+ <=> trans-Hex-2-enoyl-[acp] + NADH + H+ (R04955, EC 1.3.1.9). Catalysed by enoyl-[acyl-carrier protein] reductase I: fabI; enoyl-[acyl-carrier protein] reductase II: FXF46_15120. Alternatively: Hexanoyl-[acp] + NADP+ <=> trans-Hex-2-enoyl-[acp] + NADPH + H+ (R04956, EC 1.3.1.10). Catalysed by enoyl-[acyl-carrier protein] reductase I: fabI.
9. Hexanoyl-[acp] + Malonyl-[acyl-carrier protein] => 3-Oxooctanoyl-[acp]. Hexanoyl-[acp] + Malonyl-[acyl-carrier protein] <=> 3-Oxooctanoyl-[acp] + CO2 + Acyl-carrier protein (R04957, EC 2.3.1.179). Catalysed by 3-oxoacyl-[acyl-carrier-protein] synthase II: fabF.
10. 3-Oxooctanoyl-[acp] => (3R)-3-Hydroxyoctanoyl-[acyl-carrier protein]. (3R)-3-Hydroxyoctanoyl-[acyl-carrier protein] + NADP+ <=> 3-Oxooctanoyl-[acp] + NADPH + H+ (R04536, EC 1.1.1.100). Catalysed by 3-oxoacyl-[acyl-carrier protein] reductase: FXF46_03565, fabG, FXF46_11935, FXF46_15765.
11. (3R)-3-Hydroxyoctanoyl-[acyl-carrier protein] => trans-Oct-2-enoyl-[acp]. (3R)-3-Hydroxyoctanoyl-[acyl-carrier protein] <=> trans-Oct-2-enoyl-[acp] + H2O (R04537, EC 4.2.1.59). Catalysed by 3-hydroxyacyl-[acyl-carrier-protein] dehydratase: fabZ.
12. trans-Oct-2-enoyl-[acp] => Octanoyl-[acp]. Octanoyl-[acp] + NAD+ <=> trans-Oct-2-enoyl-[acp] + NADH + H+ (R04958, EC 1.3.1.9). Catalysed by enoyl-[acyl-carrier protein] reductase I: fabI; enoyl-[acyl-carrier protein] reductase II: FXF46_15120. Alternatively: Octanoyl-[acp] + NADP+ <=> trans-Oct-2-enoyl-[acp] + NADPH + H+ (R04959, EC 1.3.1.10). Catalysed by enoyl-[acyl-carrier protein] reductase I: fabI.
13. Octanoyl-[acp] + Malonyl-[acyl-carrier protein] => 3-Oxodecanoyl-[acp]. Octanoyl-[acp] + Malonyl-[acyl-carrier protein] <=> 3-Oxodecanoyl-[acp] + CO2 + Acyl-carrier protein (R04960, EC 2.3.1.179). Catalysed by 3-oxoacyl-[acyl-carrier-protein] synthase II: fabF.
14. 3-Oxodecanoyl-[acp] => (3R)-3-Hydroxydecanoyl-[acyl-carrier protein]. (3R)-3-Hydroxydecanoyl-[acyl-carrier protein] + NADP+ <=> 3-Oxodecanoyl-[acp] + NADPH (R04534, EC 1.1.1.100). Catalysed by 3-oxoacyl-[acyl-carrier protein] reductase: FXF46_03565, fabG, FXF46_11935, FXF46_15765.
15. (3R)-3-Hydroxydecanoyl-[acyl-carrier protein] => trans-Dec-2-enoyl-[acp]. (3R)-3-Hydroxydecanoyl-[acyl-carrier protein] <=> trans-Dec-2-enoyl-[acp] + H2O (R04535, EC 4.2.1.59). Catalysed by 3-hydroxyacyl-[acyl-carrier-protein] dehydratase: fabZ.
16. trans-Dec-2-enoyl-[acp] => Decanoyl-[acp]. Decanoyl-[acp] + NAD+ <=> trans-Dec-2-enoyl-[acp] + NADH + H+ (R04961, EC 1.3.1.9). Catalysed by enoyl-[acyl-carrier protein] reductase I: fabI; enoyl-[acyl-carrier protein] reductase II: FXF46_15120. Alternatively: Decanoyl-[acp] + NADP+ <=> trans-Dec-2-enoyl-[acp] + NADPH + H+ (R04962, EC 1.3.1.10). Catalysed by enoyl-[acyl-carrier protein] reductase I: fabI.
17. Decanoyl-[acp] + Malonyl-[acyl-carrier protein] => 3-Oxododecanoyl-[acp]. Decanoyl-[acp] + Malonyl-[acyl-carrier protein] <=> 3-Oxododecanoyl-[acp] + CO2 + Acyl-carrier protein (R04963, EC 2.3.1.179). Catalysed by 3-oxoacyl-[acyl-carrier-protein] synthase II: fabF.
18. 3-Oxododecanoyl-[acp] => (3R)-3-Hydroxydodecanoyl-[acyl-carrier protein]. (3R)-3-Hydroxydodecanoyl-[acyl-carrier protein] + NADP+ <=> 3-Oxododecanoyl-[acp] + NADPH + H+ (R04964, EC 1.1.1.100). Catalysed by 3-oxoacyl-[acyl-carrier protein] reductase: FXF46_03565, fabG, FXF46_11935, FXF46_15765.
19. (3R)-3-Hydroxydodecanoyl-[acyl-carrier protein] => trans-Dodec-2-enoyl-[acp]. (3R)-3-Hydroxydodecanoyl-[acyl-carrier protein] <=> trans-Dodec-2-enoyl-[acp] + H2O (R04965, EC 4.2.1.59). Catalysed by 3-hydroxyacyl-[acyl-carrier-protein] dehydratase: fabZ.
20. trans-Dodec-2-enoyl-[acp] => Dodecanoyl-[acyl-carrier protein]. Dodecanoyl-[acyl-carrier protein] + NAD+ <=> trans-Dodec-2-enoyl-[acp] + NADH + H+ (R04724, EC 1.3.1.9). Catalysed by enoyl-[acyl-carrier protein] reductase I: fabI; enoyl-[acyl-carrier protein] reductase II: FXF46_15120. Alternatively: Dodecanoyl-[acyl-carrier protein] + NADP+ <=> trans-Dodec-2-enoyl-[acp] + NADPH + H+ (R04725, EC 1.3.1.10). Catalysed by enoyl-[acyl-carrier protein] reductase I: fabI.
21. Dodecanoyl-[acyl-carrier protein] + Malonyl-[acyl-carrier protein] => 3-Oxotetradecanoyl-[acp]. Dodecanoyl-[acyl-carrier protein] + Malonyl-[acyl-carrier protein] <=> 3-Oxotetradecanoyl-[acp] + CO2 + Acyl-carrier protein (R04726, EC 2.3.1.179). Catalysed by 3-oxoacyl-[acyl-carrier-protein] synthase II: fabF.
22. 3-Oxotetradecanoyl-[acp] => (3R)-3-Hydroxytetradecanoyl-[acyl-carrier protein]. (3R)-3-Hydroxytetradecanoyl-[acyl-carrier protein] + NADP+ <=> 3-Oxotetradecanoyl-[acp] + NADPH + H+ (R04566, EC 1.1.1.100). Catalysed by 3-oxoacyl-[acyl-carrier protein] reductase: FXF46_03565, fabG, FXF46_11935, FXF46_15765.
23. (3R)-3-Hydroxytetradecanoyl-[acyl-carrier protein] => trans-Tetradec-2-enoyl-[acp]. (3R)-3-Hydroxytetradecanoyl-[acyl-carrier protein] <=> trans-Tetradec-2-enoyl-[acp] + H2O (R04568, EC 4.2.1.59). Catalysed by 3-hydroxyacyl-[acyl-carrier-protein] dehydratase: fabZ.
24. trans-Tetradec-2-enoyl-[acp] => Tetradecanoyl-[acp]. Tetradecanoyl-[acp] + NAD+ <=> trans-Tetradec-2-enoyl-[acp] + NADH + H+ (R04966, EC 1.3.1.9). Catalysed by enoyl-[acyl-carrier protein] reductase I: fabI; enoyl-[acyl-carrier protein] reductase II: FXF46_15120. Alternatively: Tetradecanoyl-[acp] + NADP+ <=> trans-Tetradec-2-enoyl-[acp] + NADPH + H+ (R04967, EC 1.3.1.10). Catalysed by enoyl-[acyl-carrier protein] reductase I: fabI.
25. Tetradecanoyl-[acp] + Malonyl-[acyl-carrier protein] => 3-Oxohexadecanoyl-[acp]. Tetradecanoyl-[acp] + Malonyl-[acyl-carrier protein] <=> 3-Oxohexadecanoyl-[acp] + CO2 + Acyl-carrier protein (R04968, EC 2.3.1.179). Catalysed by 3-oxoacyl-[acyl-carrier-protein] synthase II: fabF.
26. 3-Oxohexadecanoyl-[acp] => (3R)-3-Hydroxypalmitoyl-[acyl-carrier protein]. (3R)-3-Hydroxypalmitoyl-[acyl-carrier protein] + NADP+ <=> 3-Oxohexadecanoyl-[acp] + NADPH + H+ (R04543, EC 1.1.1.100). Catalysed by 3-oxoacyl-[acyl-carrier protein] reductase: FXF46_03565, fabG, FXF46_11935, FXF46_15765.
27. (3R)-3-Hydroxypalmitoyl-[acyl-carrier protein] => trans-Hexadec-2-enoyl-[acp]. (3R)-3-Hydroxypalmitoyl-[acyl-carrier protein] <=> trans-Hexadec-2-enoyl-[acp] + H2O (R04544, EC 4.2.1.59). Catalysed by 3-hydroxyacyl-[acyl-carrier-protein] dehydratase: fabZ.
28. trans-Hexadec-2-enoyl-[acp] => Hexadecanoyl-[acp]. Hexadecanoyl-[acp] + NAD+ <=> trans-Hexadec-2-enoyl-[acp] + NADH + H+ (R04969, EC 1.3.1.9). Catalysed by enoyl-[acyl-carrier protein] reductase I: fabI; enoyl-[acyl-carrier protein] reductase II: FXF46_15120. Alternatively: Hexadecanoyl-[acp] + NADP+ <=> trans-Hexadec-2-enoyl-[acp] + NADPH + H+ (R04970, EC 1.3.1.10). Catalysed by enoyl-[acyl-carrier protein] reductase I: fabI.

## Fatty acid biosynthesis, initiation (module M00082, complete in this genome)
1. Acetyl-CoA => Malonyl-CoA. ATP + Acetyl-CoA + HCO3- <=> ADP + Orthophosphate + Malonyl-CoA (R00742, EC 6.4.1.2). Catalysed by acetyl-CoA carboxylase, biotin carboxylase subunit: accC (FXF46_01825), accC (FXF46_12315); acetyl-CoA carboxylase carboxyl transferase subunit alpha: FXF46_09120; acetyl-CoA carboxylase carboxyl transferase subunit beta: FXF46_06350; acetyl-CoA carboxylase biotin carboxyl carrier protein: FXF46_01830, accB (FXF46_12310), FXF46_12320.
2. Malonyl-CoA => Malonyl-[acyl-carrier protein]. Malonyl-CoA + Acyl-carrier protein <=> CoA + Malonyl-[acyl-carrier protein] (R01626, EC 2.3.1.39). Catalysed by [acyl-carrier-protein] S-malonyltransferase: fabD (FXF46_10740).
3. From the substrate of step 1: Acetyl-CoA => Acetyl-[acyl-carrier protein]. Reaction R01624. No gene is listed for this step.
4. Acetyl-[acyl-carrier protein] + Malonyl-[acyl-carrier protein] => Acetoacetyl-[acp]. Reaction R04355 (fabF), as in step 1 of module M00083.
  Alternative to steps 3-4: Acetyl-CoA + Malonyl-[acyl-carrier protein] => Acetoacetyl-[acp]. Acetyl-CoA + Malonyl-[acyl-carrier protein] <=> Acetoacetyl-[acp] + CoA + CO2 (R10707, EC 2.3.1.180). Catalysed by 3-oxoacyl-[acyl-carrier-protein] synthase III: FXF46_15530.

## Further reactions
  Hexadecanoyl-[acp] => 3-Oxostearoyl-[acp]. Hexadecanoyl-[acp] + Malonyl-[acyl-carrier protein] <=> 3-Oxostearoyl-[acp] + Acyl-carrier protein + CO2 (R07762, EC 2.3.1.179). Catalysed by 3-oxoacyl-[acyl-carrier-protein] synthase II: fabF.
  3-Oxostearoyl-[acp] => (3R)-3-Hydroxyoctadecanoyl-[acyl-carrier protein]. 3-Oxostearoyl-[acp] + NADPH + H+ <=> (3R)-3-Hydroxyoctadecanoyl-[acyl-carrier protein] + NADP+ (R07763, EC 1.1.1.100). Catalysed by 3-oxoacyl-[acyl-carrier protein] reductase: FXF46_03565, fabG, FXF46_11935, FXF46_15765.
  (3R)-3-Hydroxyoctadecanoyl-[acyl-carrier protein] => (2E)-Octadecenoyl-[acp]. (3R)-3-Hydroxyoctadecanoyl-[acyl-carrier protein] <=> (2E)-Octadecenoyl-[acp] + H2O (R07764, EC 2.3.1.-, 4.2.1.-). Catalysed by 3-hydroxyacyl-[acyl-carrier-protein] dehydratase: fabZ.
  (2E)-Octadecenoyl-[acp] => Octadecanoyl-[acyl-carrier protein]. (2E)-Octadecenoyl-[acp] + NADH + H+ <=> Octadecanoyl-[acyl-carrier protein] + NAD+ (R07765, EC 1.3.1.9). Catalysed by enoyl-[acyl-carrier protein] reductase I: fabI; enoyl-[acyl-carrier protein] reductase II: FXF46_15120.

## Modules complete in this genome
  Fatty acid biosynthesis, initiation (M00082)
  Fatty acid biosynthesis, elongation (M00083)
